MetaCyc:flavin biosynthesis I (bacteria and plants) in Arabidopsis thaliana
Subsystem of Model Exported from COBRA Toolbox (emilpaulitz/PCM), a genome-scale metabolic model of Arabidopsis thaliana. It holds 5 reactions and 5 genes.

1. GTP 7,8-8,9-dihydrolase (diphosphate-forming), EC 3.5.4.25
   4 H2O, water + Guanosine triphosphate <=> 2 Orthophosphate + Formate + H+, proton + 2,5-Diamino-6-(5-phospho-D-ribosylamino)pyrimidin-4(3H)-one  (chloroplast)
   Genes: LOC100832262 or LOC100836975 or LOC100844595

2. 5-amino-6-(5-phospho-D-ribitylamino)uracil phosphohydrolase, EC 3.1.3.104
   H2O, water + 5-Amino-6-(5'-phospho-D-ribitylamino)uracil <=> Orthophosphate + 2 H+, proton + 5-Amino-6-(1-D-ribitylamino)uracil  (chloroplast)
   Genes: LOC100828179 or LOC100830159

3. diaminohydroxyphosphoribosylaminopyrimidine deaminase; 3.5.4.26
   H2O, water + H+, proton + 2,5-Diamino-6-(5-phospho-D-ribosylamino)pyrimidin-4(3H)-one => Ammonia + 5-Amino-6-(5'-phosphoribosylamino)uracil  (chloroplast)

4. aminodioxyphosphoribosylaminopyrimidine reductase; 1.1.1.193
   Nicotinamide adenine dinucleotide phosphate - reduced + H+, proton + 5-Amino-6-(5'-phosphoribosylamino)uracil => Nicotinamide adenine dinucleotide phosphate + 5-Amino-6-(5'-phospho-D-ribitylamino)uracil  (chloroplast)

5. riboflavin synthase; 2.5.1.9
   2 6,7-Dimethyl-8-(D-ribityl)lumazine => 5-Amino-6-(1-D-ribitylamino)uracil + Riboflavin  (chloroplast)